Model Exported from COBRA Toolbox (hongzhonglu/yeast_GEM_multi_omics_analysis): Sulfur metabolism
Organism: Saccharomyces cerevisiae S288C
13 reactions and 12 genes.

reaction | equation | compartment | EC | gene rule | PMID
thiosulfate:cyanide sulfurtranserase | hydrogen cyanide + thiosulfate <-> 2 H+ + sulphite + thiocyanate | cytoplasm | - | TUM1 [YOR251C] or RDL1 [YOR285W] or RDL2 [YOR286W] | -
hypotaurine:NAD+ oxidoreductase | H2O + NAD + hypotaurine -> H+ + NADH + taurine | cytoplasm | - | - | -
FMNH2-dependent alkanesulfonate monooxygenase | FMNH2 + oxygen + 2-hydroxyethane-1-sulfonate -> FMN + glycolaldehyde + 2 H+ + H2O + sulphite | cytoplasm | - | - | -
sulfite reductase (NADPH2) | 4 H+ + 3 NADPH + sulphite -> 3 H2O + hydrogen sulfide + 3 NADP(+) | cytoplasm | - | MET10 [YFR030W] and MET5 [YJR137C] | -
Hydrogen sulfide oxidation | hydrogen sulfide + 2 oxygen -> H+ + sulphate | cytoplasm | - | - | -
sulfate adenylyltransferase (ADP) | ADP + H+ + sulphate -> 5'-adenylyl sulfate + phosphate | cytoplasm | - | APA1 [YCL050C] | -
adenylyl-sulfate kinase | 5'-adenylyl sulfate + ATP -> 3'-phospho-5'-adenylyl sulfate + ADP + H+ | cytoplasm | - | MET14 [YKL001C] | -
phosphoadenylyl-sulfate reductase (thioredoxin) | 3'-phospho-5'-adenylyl sulfate + TRX1 -> adenosine 3',5'-bismonophosphate + H+ + sulphite + TRX1 disulphide | cytoplasm | - | (TRX2 [YGR209C] and MET16 [YPR167C]) or (TRX1 [YLR043C] and MET16 [YPR167C]) | -
3',5'-bisphosphate nucleotidase | adenosine 3',5'-bismonophosphate + H2O -> AMP + phosphate | cytoplasm | - | MET22 [YOL064C] | -
3-mercaptopyruvate sulfurtransferase | TRX1 + 3-mercaptopyruvate <-> hydrogen sulfide + pyruvate + TRX1 disulphide | cytoplasm | - | TUM1 [YOR251C] | -
trithionate thiosulfohydrolase | H2O + trithionate <-> sulphate + thiosulfate | cytoplasm | - | - | -
L-cysteine hydrogen-sulfide-lyase (deaminating; pyruvate-forming) | H2O + L-cysteine <-> ammonium + pyruvate + hydrogen sulfide | cytoplasm | - | IRC7 [YFR055W] | -
L-cysteine:2-oxoglutarate aminotransferase | 2-oxoglutarate + L-cysteine <-> L-glutamate + 3-mercaptopyruvate | cytoplasm | - | - | -